3beta-hydroxysesquiterpene lactone biosynthesis in an organism or community that the file does not name
Subsystem of Soybean_GSMM (LucianaMartins26/DielModels), a genome-scale metabolic model of an organism or community that the file does not name. It holds 3 reactions and 9 genes.
The model file names no subsystems; reactions are grouped by the subsystem or pathway that their identifiers have in BiGG, VMH, KEGG or MetaCyc, so a group may be only a fragment of its pathway.

1. parthenolide synthase (RXN-15531_c)
   (+)-costunolide + NADPH + oxygen + H+ → parthenolide + NADP+ + H2O  (cytosol)

2. parthenolide 3-hydroxylase (RXN-15532_c)
   parthenolide + NADPH + oxygen + H+ → 3β-hydroxyparthenolide + NADP+ + H2O  (cytosol)
   Genes: GN7V-53531 or GN7V-60004 or GN7V-45119 or GN7V-44363 or GN7V-62020 or GN7V-55952 or GN7V-48669 or GN7V-43886 or GN7V-56783

3. costunolide 3-hydroxylase (RXN-15533_c)
   (+)-costunolide + NADPH + oxygen + H+ → 3β-hydroxycostunolide + NADP+ + H2O  (cytosol)
   Genes: GN7V-53531 or GN7V-60004 or GN7V-45119 or GN7V-44363 or GN7V-62020 or GN7V-55952 or GN7V-48669 or GN7V-43886 or GN7V-56783